Path2Models BMID000000140766: Biotin metabolism
Organism: Desulfovibrio desulfuricans (strain G20)
16 reactions and 17 genes.
The model assigns no subsystems; reactions are grouped by the KEGG pathway of their KEGG reaction, so a group may be only a fragment of its pathway. Arrows are two-way because the pipeline did not curate directions.

- H(+) + AMP + Holo-[carboxylase] <-> biotinyl-5'-AMP + Apo-[carboxylase] in the intracellular. Biotinyl-5'-AMP:apo-[carboxylase] ligase (AMP-forming) (EC 6.3.4.10, 6.3.4.11, 6.3.4.15, 6.3.4.9), encoded by Dde_2082 or Dde_2654. KEGG R05145.
- H(+) + ATP + biotin <-> diphosphate(3-) + biotinyl-5'-AMP in the intracellular. biotin:CoA ligase (AMP-forming) (EC 6.2.1.11, 6.3.4.10, 6.3.4.11, 6.3.4.15, 6.3.4.9), encoded by Dde_2082 or Dde_2654. KEGG R01074.
- diphosphate(3-) + AMP + pimeloyl-CoA(5-) <-> CoA + pimelate(2-) + ATP in the intracellular. 6-Carboxyhyxanoate:CoA ligase (AMP-forming) (EC 6.2.1.14), encoded by MetaCyc_GH1L_2385_MONOMER. KEGG R03209.
- 2 H(+) + dethiobiotin(1-) + 2 S-adenosyl-L-methionine + 2 e(-) + a sulfur acceptor <-> biotin + 2 5'-deoxyadenosine + 2 L-methionine zwitterion in the intracellular. dethiobiotin:sulfur sulfurtransferase (EC 2.8.1.6), encoded by Dde_2277 or Dde_2655. KEGG R01078.
- 3 H(+) + dethiobiotin(1-) + ADP + phosphate <-> 7,8-diaminononanoate cation + CO(2) + ATP in the intracellular. 7,8-Diaminononanoate:carbon-dioxide cyclo-ligase (EC 6.3.3.3), encoded by Dde_2663 or MetaCyc_GH1L_2386_MONOMER. KEGG R03182.
- H(+) + L-alanine zwitterion + pimeloyl-CoA(5-) <-> 8-amino-7-oxononanoic acid zwitterion + CoA + CO(2) in the intracellular. 6-Carboxyhexanoyl-CoA:L-alanine C-carboxyhexanoyltransferase (decarboxylating) (EC 2.3.1.47), encoded by Dde_2662 or MetaCyc_GH1L_2385_MONOMER. KEGG R03210.
- 8-amino-7-oxononanoic acid zwitterion + S-adenosyl-L-methionine <-> 7,8-diaminononanoate cation + S-adenosyl-4-methylthio-2-oxobutanoate in the intracellular. S-Adenosyl-L-methionine:8-amino-7-oxononanoate aminotransferase (EC 2.6.1.62), encoded by Dde_2656 or MetaCyc_GH1L_2379_MONOMER. KEGG R03231.
- 8-amino-7-oxononanoic acid zwitterion + CO(2) + holo-[acyl-carrier protein] <-> Pimelyl-[acyl-carrier protein] + L-alanine zwitterion in the intracellular. RXN-11484.c (EC 2.3.1.47), encoded by Dde_2662. KEGG R10124.
- CO(2) + holo-[acyl-carrier protein] + 3-Ketopimeloyl-[acp] methyl ester <-> carboxyacetyl-[acyl-carrier protein] + Glutaryl-[acp] methyl ester in the intracellular. glutaryl-[acp]-methyl-ester:malonyl-[acyl-carrier protein] C-acyltransferase (decarboxylating) (EC 2.3.1.179, 2.3.1.41), encoded by Dde_2660 or Dde_2431. KEGG R10119.
- H(+) + NADPH + Enoylglutaryl-[acp] methyl ester <-> NADP(+) + Glutaryl-[acp] methyl ester in the intracellular. glutaryl-[acp]-methyl-ester:NADP+ oxidoreductase (EC 1.3.1.10), encoded by Dde_1006. KEGG R10118.
- H(+) + NADPH + 3-Ketoglutaryl-[acp] methyl ester <-> NADP(+) + 3-Hydroxyglutaryl-[acp] methyl ester in the intracellular. 3-hydroxyglutaryl-[acp]-methyl-ester:NADP+ oxidoreductase (EC 1.1.1.100), encoded by Dde_2429 or Dde_2658. KEGG R10116.
- H2O + Enoylglutaryl-[acp] methyl ester <-> 3-Hydroxyglutaryl-[acp] methyl ester in the intracellular. 3-hydroxyglutaryl-[acp]-methyl-ester hydro-lyase (EC 4.2.1.59), encoded by Dde_1373 or Dde_2657. KEGG R10117.
- H(+) + NADPH + 3-Ketopimeloyl-[acp] methyl ester <-> NADP(+) + 3-Hydroxypimeloyl-[acp] methyl ester in the intracellular. 3-hydroxypimeloyl-[acp]-methyl-ester:NADP+ oxidoreductase (EC 1.1.1.100), encoded by Dde_2429 or Dde_2658. KEGG R10120.
- H2O + Enoylpimeloyl-[acp] methyl ester <-> 3-Hydroxypimeloyl-[acp] methyl ester in the intracellular. 3-hydroxypimeloyl-[acp]-methyl-ester hydro-lyase (EC 4.2.1.59), encoded by Dde_1373 or Dde_2657. KEGG R10121.
- H(+) + NADPH + Enoylpimeloyl-[acp] methyl ester <-> Pimelyl-[acyl-carrier protein] methyl ester + NADP(+) in the intracellular. pimelyl-[acyl-carrier protein]-methyl-ester:NADP+ oxidoreductase (EC 1.3.1.10), encoded by Dde_1006. KEGG R10122.
- CO(2) + holo-[acyl-carrier protein] + 3-Ketoglutaryl-[acp] methyl ester <-> carboxyacetyl-[acyl-carrier protein] + Malonyl-[acp] methyl ester in the intracellular. malonyl-[acyl-carrier protein]-methyl-ester:malonyl-[acyl-carrier protein] C-acyltransferase (EC 2.3.1.179, 2.3.1.41), encoded by Dde_2660 or Dde_2431. KEGG R10115.